# RNA degradation - Staphylococcus aureus subsp. aureus MRSA252 (MRSA)
KEGG pathway sar03018
Organism: Staphylococcus aureus subsp. aureus MRSA252 (MRSA) (Prokaryotes > Bacteria > Bacilli > Staphylococcus)
The steps and any description are KEGG's general ones. This genome's genes are matched to them by orthology.
Class: Genetic Information Processing > Folding, sorting and degradation

The correct processing, quality control and turnover of cellular RNA molecules are critical to many aspects in the expression of genetic information. In eukaryotes, two major pathways of mRNA decay exist and both pathways are initiated by poly(A) shortening of the mRNA. In the 5' to 3' pathway, this is followed by decapping which then permits the 5' to 3' exonucleolytic degradation of transcripts. In the 3' to 5' pathway, the exosome, a large multisubunit complex, plays a key role. The exosome exists in archaeal cells, too. In bacteria, endoribonuclease E, a key enzyme involved in RNA decay and processing, organizes a protein complex called degradosome. RNase E or R interacts with the phosphate-dependent exoribonuclease polynucleotide phosphorylase, DEAD-box helicases, and additional factors in the RNA-degrading complex.

Genes:
  SAR0774: putative ATP-dependent DNA helicase [K03654; EC 5.6.2.4]
  eno (SAR0832): putative enolase [K01689; EC 4.2.1.11]
  rnr (SAR0836): putative ribonuclease R [K12573; EC 3.1.13.1]
  SAR1063: conserved hypothetical protein [K12574; EC 3.1.-.-]
  pnpA (SAR1250): polyribonucleotide nucleotidyltransferase [K00962; EC 2.7.7.8]
  SAR1251: conserved hypothetical protein [K12574; EC 3.1.-.-]
  SAR1262: putative exported protein [K18682; EC 3.1.-.-]
  SAR1279: conserved hypothetical protein [K03666]
  SAR1490: DEAD/DEAH box helicase family protein [K03654; EC 5.6.2.4]
  dnaK (SAR1657): chaperone protein [K04043]
  pfkA (SAR1777): 6-phosphofructokinase [K00850; EC 2.7.1.11]
  groEL (SAR2116): 60 kDa chaperonin [K04077; EC 5.6.1.7]
  SAR2168: putative helicase [K05592; EC 5.6.2.7]
  rho (SAR2209): transcription termination factor [K03628]
